One subsystem of 1235790.0 (lanl/friendlyNets), a genome-scale metabolic model of Eubacterium sp. 14-2: 58 reactions and 41 genes.
The model file names no subsystems; reactions are grouped by the subsystem or pathway that their identifiers have in BiGG, VMH, KEGG or MetaCyc, so a group may be only a fragment of its pathway.

- XTP + H2O => XMP + PPi + 2 H+ in the cytosol. XTP pyrophosphohydrolase (EC 3.6.1.-, 3.6.1.19, 3.6.1.66), encoded by EOT26547.1.
- H2O + ATP + L-Glutamine + XMP => PPi + AMP + L-Glutamate + 3 H+ + GMP in the cytosol. Xanthosine-5'-phosphate:L-glutamine amido-ligase (AMP-forming) (EC 6.3.5.2), encoded by EOT24163.1 or EOT28736.1 or EOT24163.1.
- GMP + H2O => Guanosine + Phosphate in the cytosol. Guanosine 5'-monophosphate phosphohydrolase (EC 3.1.3.5), encoded by EOT28620.1 or EOT27829.1.
- Phosphate + Guanosine <=> Guanine + Ribose 1-phosphate in the cytosol. guanosine:phosphate alpha-D-ribosyltransferase (EC 2.4.2.1, 2.4.2.15), encoded by EOT27266.1.
- PRPP + Guanine => PPi + H+ + GMP in the cytosol. GMP:diphosphate 5-phospho-alpha-D-ribosyltransferase (EC 2.4.2.22, 2.4.2.7, 2.4.2.8), encoded by EOT23358.1.
- ATP + H+ + GMP <=> ADP + GDP in the cytosol. ATP:GMP phosphotransferase (EC 2.7.4.8), encoded by EOT22580.1 or EOT27796.1.
- Phosphate + Deoxyguanosine <=> Guanine + deoxyribose-1-phosphate in the cytosol. Deoxyguanosine:orthophosphate ribosyltransferase (EC 2.4.2.1, 2.4.2.4), encoded by EOT27266.1.
- H2O + Guanosine <=> D-Ribose + Guanine in the cytosol. Guanosine ribohydrolase (EC 3.2.2.1, 3.2.2.8), encoded by EOT27452.1.
- Xanthosine + H2O <=> D-Ribose + XAN in the cytosol. Xanthosine ribohydrolase (EC 3.2.2.1, 3.2.2.8), encoded by EOT27452.1.
- H2O + Inosine <=> D-Ribose + HYXN in the cytosol. Inosine ribohydrolase (EC 3.2.2.1, 3.2.2.2, 3.2.2.8), encoded by EOT27452.1.
- PRPP + HYXN => IMP + PPi + H+ in the cytosol. IMP:diphosphate phospho-D-ribosyltransferase (EC 2.4.2.8), encoded by EOT23358.1.
- GTP + L-Aspartate + IMP => Phosphate + GDP + 2 H+ + Adenylosuccinate in the cytosol. IMP:L-aspartate ligase (GDP-forming) (EC 6.3.4.4), encoded by EOT27261.1.
- Adenylosuccinate <=> Fumarate + AMP in the cytosol. N6-(1,2-dicarboxyethyl)AMP AMP-lyase (fumarate-forming) (EC 4.3.2.2), encoded by EOT24237.1 or EOT24237.1.
- SAICAR <=> H+ + Fumarate + AICAR in the cytosol. 1-(5'-Phosphoribosyl)-5-amino-4-(N-succinocarboxamide)-imidazole AMP-lyase (EC 4.3.2.2), encoded by EOT24237.1.
- AICAR + PPi + H+ <=> 5-Amino-4-imidazolecarboxyamide + PRPP in the cytosol. 1-(5'-Phosphoribosyl)-5-amino-4-imidazolecarboxamide:pyrophosphate phosphoribosyltransferase (EC 2.4.2.7), encoded by EOT27087.1.
- PRPP + Adenine => PPi + AMP + H+ in the cytosol. AMP:diphosphate phospho-D-ribosyltransferase (EC 2.4.2.7, 2.4.2.8), encoded by EOT27087.1.
- H2O + L-Glutamine + PRPP => 5-Phosphoribosylamine + PPi + L-Glutamate + H+ in the cytosol. 5-phosphoribosylamine:diphosphate phospho-alpha-D-ribosyltransferase (glutamate-amidating) (EC 2.4.2.14), encoded by EOT22472.1 or EOT24356.1.
- ATP + Glycine + 5-Phosphoribosylamine => ADP + Phosphate + H+ + GAR in the cytosol. 5-Phospho-D-ribosylamine:glycine ligase (ADP-forming) (EC 6.3.4.13), encoded by EOT24606.1.
- 10-Formyltetrahydrofolate + GAR <=> H+ + Tetrahydrofolate + N-Formyl-GAR in the cytosol. 10-Formyltetrahydrofolate:5'-phosphoribosylglycinamide formyltransferase (EC 2.1.2.2), encoded by EOT24607.1.
- 10-Formyltetrahydrofolate + AICAR <=> Tetrahydrofolate + FAICAR in the cytosol. 10-Formyltetrahydrofolate:5'-phosphoribosyl-5-amino-4-imidazolecarboxamide formyltransferase (EC 2.1.2.3), encoded by EOT24042.1.
- H2O + IMP <=> FAICAR in the cytosol. IMP 1,2-hydrolase (decyclizing) (EC 2.1.2.3, 3.5.4.10), encoded by EOT24043.1.
- H2O + ATP + L-Glutamine + N-Formyl-GAR => ADP + Phosphate + L-Glutamate + H+ + 5'-Phosphoribosylformylglycinamidine in the cytosol. 5'-Phosphoribosylformylglycinamide:L-glutamine amido-ligase (ADP-forming) (EC 6.3.5.3), encoded by EOT27075.1 and EOT27075.1.
- 5'-Phosphoribosylformylglycinamidine + ATP => AIR + ADP + Phosphate + H+ in the cytosol. 2-(Formamido)-N1-(5-phosphoribosyl)acetamidine cyclo-ligase (ADP-forming) (EC 6.3.3.1), encoded by EOT24608.1.
- PRPP + XAN => PPi + H+ + XMP in the cytosol. XMP:pyrophosphate phosphoribosyltransferase (EC 2.4.2.22, 2.4.2.8), encoded by EOT27802.1.
- H2O + XMP => Phosphate + Xanthosine in the cytosol. Xanthosine 5'-phosphate phosphohydrolase (EC 3.1.3.5), encoded by EOT28620.1 or EOT27829.1.
- Phosphate + Xanthosine <=> XAN + Ribose 1-phosphate in the cytosol. Xanthosine:orthophosphate ribosyltransferase (EC 2.4.2.-, 2.4.2.1), encoded by EOT27266.1.
- Phosphate + Inosine <=> Ribose 1-phosphate + HYXN in the cytosol. inosine:phosphate alpha-D-ribosyltransferase (EC 2.4.2.1, 2.4.2.15), encoded by EOT27266.1.
- Deoxyinosine + Phosphate <=> HYXN + deoxyribose-1-phosphate in the cytosol. Deoxyinosine:orthophosphate ribosyltransferase (EC 2.4.2.1, 2.4.2.4), encoded by EOT27266.1.
- Deoxyadenosine + Phosphate <=> Adenine + deoxyribose-1-phosphate in the cytosol. Deoxyadenosine:orthophosphate ribosyltransferase (EC 2.4.2.1), encoded by EOT27266.1.
- Phosphate + Adenosine <=> Adenine + Ribose 1-phosphate in the cytosol. Adenosine:phosphate alpha-D-ribosyltransferase (EC 2.4.2.1), encoded by EOT27266.1.
- H2O + NAD + IMP <=> NADH + H+ + XMP in the cytosol. IMP:NAD+ oxidoreductase (EC 1.1.1.205), encoded by EOT26572.1.
- H2O + IMP => Phosphate + Inosine in the cytosol. Inosine 5'-monophosphate phosphohydrolase (EC 3.1.3.5, 3.1.3.99), encoded by EOT28620.1 or EOT27829.1.
- Guanosine 3',5'-bis(diphosphate) + H2O => GDP + PPi in the cytosol. guanosine-3',5'-bis(diphosphate) 3'-diphosphohydrolase (EC 3.1.7.2), encoded by EOT26665.1.
- ITP + H2O => PPi + 2 H+ + IMP in the cytosol. Inosine 5'-triphosphate pyrophosphohydrolase (EC 3.6.1.-, 3.6.1.19, 3.6.1.8), encoded by EOT26547.1.
- ATP + AMP + H+ <=> 2 ADP in the cytosol. ATP:AMP phosphotransferase (EC 2.7.4.3), encoded by EOT28731.1.
- dGMP + H2O => Deoxyguanosine + Phosphate in the cytosol. 2'-Deoxyguanosine 5'-monophosphate phosphohydrolase (EC 3.1.3.5), encoded by EOT28620.1 or EOT27829.1.
- H2O + dGTP <=> Deoxyguanosine + Triphosphate in the cytosol. dGTP triphosphohydrolase (EC 3.1.5.1), encoded by EOT23708.1.
- GTP + trdrd => H2O + dGTP + trdox in the cytosol. 2'-Deoxyguanosine 5'-triphosphate:oxydized-thioredoxin 2'-oxidoreductase (EC 1.17.4.2), encoded by EOT28696.1 or EOT24158.1.
- dGTP + Pyruvate <=> dGDP + Phosphoenolpyruvate + H+ in the cytosol. dGTP:pyruvate 2-O-phosphotransferase (EC 2.7.1.40), encoded by EOT28388.1 or EOT28700.1.
- Pyruvate + dATP <=> Phosphoenolpyruvate + H+ + dADP in the cytosol. dATP:pyruvate 2-O-phosphotransferase (EC 2.7.1.40), encoded by EOT28388.1 or EOT28700.1.
- dAMP + ATP + H+ <=> ADP + dADP in the cytosol. ATP:dAMP phosphotransferase (EC 2.7.4.11, 2.7.4.3), encoded by EOT28731.1.
- ATP + H+ + dGMP <=> ADP + dGDP in the cytosol. ATP:(d)GMP phosphotransferase (EC 2.7.4.12, 2.7.4.8), encoded by EOT27796.1.
- H2O + AMP => Adenosine + Phosphate in the cytosol. Adenosine 5'-monophosphate phosphohydrolase (EC 3.1.3.5), encoded by EOT28620.1.
- AppppA + H2O <=> ATP + AMP + H+ in the cytosol. P1,P4-bis(5'-adenosyl)-tetraphosphate adenylohydrolase (EC 3.6.1.17, 3.6.1.61), encoded by EOT27523.1.
- 5-phosphoribosyl-5-carboxyaminoimidazole <=> 5'-Phosphoribosyl-4-carboxy-5-aminoimidazole in the cytosol. 5-carboxyamino-1-(5-phospho-D-ribosyl)imidazole carboxymutase (EC 5.4.99.18), encoded by EOT24609.1.
- 5'-Phosphoribosyl-4-carboxy-5-aminoimidazole + ATP + L-Aspartate => SAICAR + ADP + Phosphate + H+ in the cytosol. 1-(5-Phosphoribosyl)-5-amino-4-carboxyimidazole:L-aspartate ligase (ADP-forming) (EC 6.3.2.6), encoded by EOT24238.1.
- ADPribose + H2O => AMP + 2 H+ + ribose-5-phosphate in the cytosol. ADPribose ribophosphohydrolase (EC 3.6.1.-, 3.6.1.13, 3.6.1.21), encoded by EOT21673.1.
- Pyruvate + GTP => GDP + Phosphoenolpyruvate + H+ in the cytosol. GTP:pyruvate 2-O-phosphotransferase (EC 2.7.1.40), encoded by EOT28388.1 or EOT28700.1.
- ATP + GTP => Guanosine 5'-triphosphate,3'-diphosphate + AMP + 2 H+ in the cytosol. ATP:GTP 3'-diphosphotransferase (EC 2.7.6.5), encoded by EOT24530.1 or EOT23420.1 or EOT24300.1 or EOT26665.1.
- ATP => cAMP + PPi + H+ in the cytosol. ATP diphosphate-lyase (cyclizing; 3',5'-cyclic-AMP-forming) (EC 4.6.1.1), encoded by EOT26928.1.
- H2O + GTP => Phosphate + GDP + H+ in the cytosol. GTP phosphohydrolase (vesicle-releasing) (EC 3.6.1.15, 3.6.1.5, 3.6.5.1), encoded by EOT24287.1.
- H2O + dAMP => Phosphate + Deoxyadenosine in the cytosol. 2'-Deoxyadenosine 5'-monophosphate phosphohydrolase (EC 3.1.3.5), encoded by EOT28620.1 or EOT27829.1.
- GDP + trdrd => H2O + dGDP + trdox in the cytosol. 2'-Deoxyguanosine 5'-diphosphate:oxidized-thioredoxin 2'-oxidoreductase (EC 1.17.4.1), encoded by EOT21677.1.
- ATP + CO2 + NH3 <=> ADP + 2 H+ + Carbamoylphosphate in the cytosol. ATP:carbamate phosphotransferase (EC 2.7.2.2), encoded by EOT28387.1.
- dITP + H2O => dIMP + PPi + 2 H+ in the cytosol. 2'-Deoxyinosine-5'-triphosphate pyrophosphohydrolase (EC 3.6.1.-, 3.6.1.19), encoded by EOT26547.1.
- ATP + trdrd => H2O + dATP + trdox in the cytosol. 2'-Deoxyadenosine 5'-triphosphate:oxydized-thioredoxin 2'-oxidoreductase (EC 1.17.4.2), encoded by EOT28696.1 or EOT24158.1.
- 5-Hydroxy-2-oxo-4-ureido-2,5-dihydro-1H-imidazole-5-carboxylate => (R)-Allantoin + CO2 in the cytosol. rxn04457, no gene assigned.
- ATP + GDP => ADP + GTP in the cytosol. ATP:GDP phosphotransferase (EC 2.7.4.6), no gene assigned.

Genes: EOT23358.1, EOT27266.1, EOT24237.1, EOT27087.1, EOT26547.1, EOT26665.1, EOT28731.1, EOT28620.1, EOT27829.1, EOT28388.1, EOT28700.1, EOT24163.1, EOT28736.1, EOT28696.1, EOT24158.1, EOT27452.1, EOT22472.1, EOT24356.1, EOT27261.1, EOT23708.1, EOT27796.1, EOT27523.1, EOT24238.1, EOT27802.1, EOT24043.1, EOT24609.1, EOT21673.1, EOT24606.1, EOT24530.1, EOT23420.1, EOT24300.1, EOT26928.1, EOT24608.1, EOT24042.1, EOT26572.1, EOT24287.1, EOT27075.1, EOT21677.1, EOT28387.1, EOT24607.1, EOT22580.1

Subsystem: Purine metabolism